One subsystem of TBhypo2152_SEED_model (celawson87/reverseEcology), a genome-scale metabolic model of an organism or community that the file does not name: 23 reactions and 13 genes.
The model file names no subsystems; reactions are grouped by the subsystem or pathway that their identifiers have in BiGG, VMH, KEGG or MetaCyc, so a group may be only a fragment of its pathway.

- 10-Formyltetrahydrofolate + AICAR <-> Tetrahydrofolate + FAICAR in the cytosol_0. 10-Formyltetrahydrofolate:5'-phosphoribosyl-5-amino-4- (EC 2.1.2.3), encoded by kb|g.261680.CDS.375 and kb|g.261680.CDS.375.
- IMP + H2O <-> FAICAR in the cytosol_0. IMP 1,2-hydrolase (decyclizing) (EC 3.5.4.10), encoded by kb|g.261680.CDS.375 and kb|g.261680.CDS.375.
- Guanine + PRPP -> GMP + PPi in the cytosol_0. GMP:pyrophosphate phosphoribosyltransferase (EC 2.4.2.7), encoded by kb|g.261680.CDS.830.
- ATP + GMP <-> ADP + GDP in the cytosol_0. ATP:(d)GMP phosphotransferase (EC 2.7.4.8), encoded by kb|g.261680.CDS.539.
- ATP + GTP <-> AMP + Guanosine 5'-triphosphate,3'-diphosphate in the cytosol_0. ATP:GTP 3'-pyrophosphotransferase (EC 2.7.6.5), encoded by kb|g.261680.CDS.11.
- dAMP + ATP <-> dADP + ADP in the cytosol_0. ATP:AMP phosphotransferase (EC 2.7.4.3), encoded by kb|g.261680.CDS.675.
- ATP + dADP <-> dATP + ADP in the cytosol_0. ATP:nucleoside-diphosphate phosphatransferase (EC 2.7.4.6), encoded by kb|g.261680.CDS.793.
- ATP + Adenosine <-> AMP + ADP in the cytosol_0. ATP:adenosine 5'-phosphotransferase (EC 2.7.1.20), encoded by kb|g.261680.CDS.495.
- HYXN + PRPP -> IMP + PPi in the cytosol_0. IMP:pyrophosphate phosphoribosyltransferase (EC 2.4.2.8), encoded by kb|g.261680.CDS.830.
- IMP + H2O + NAD <-> H+ + XMP + NADH in the cytosol_0. IMP:NAD+ oxidoreductase (EC 1.1.1.205), encoded by kb|g.261680.CDS.422.
- ATP + XMP + H2O + L-Glutamine -> H+ + AMP + GMP + PPi + L-Glutamate in the cytosol_0. Xanthosine-5'-phosphate:L-glutamine amido-ligase (AMP-forming) (EC 6.3.5.2), encoded by kb|g.261680.CDS.470.
- ATP + IDP <-> ITP + ADP in the cytosol_0. ATP:nucleoside-diphosphate phosphatransferase (EC 2.7.4.6), encoded by kb|g.261680.CDS.793.
- AMP + ATP <-> 2 ADP in the cytosol_0. ATP:AMP phosphotransferase (EC 2.7.4.3), encoded by kb|g.261680.CDS.675.
- 5'-Phosphoribosyl-4-carboxy-5-aminoimidazole + H+ -> CO2 + AIR in the cytosol_0. 1-(5-Phospho-D-ribosyl)-5-amino-4-imidazolecarboxylate carboxy-lyase (EC 4.1.1.21), encoded by kb|g.261680.CDS.187 or kb|g.261680.CDS.186.
- Adenine + PRPP -> AMP + PPi in the cytosol_0. AMP:pyrophosphate phosphoribosyltransferase (EC 2.4.2.7), encoded by kb|g.261680.CDS.423.
- dGMP + ATP <-> dGDP + ADP in the cytosol_0. ATP:(d)GMP phosphotransferase (EC 2.7.4.8), encoded by kb|g.261680.CDS.539.
- ATP + dGDP <-> dGTP + ADP in the cytosol_0. ATP:nucleoside-diphosphate phosphatransferase (EC 2.7.4.6), encoded by kb|g.261680.CDS.793.
- dGTP + H2O <-> H+ + Deoxyguanosine + Triphosphate in the cytosol_0. dGTP triphosphohydrolase (EC 3.1.5.1), encoded by kb|g.261680.CDS.402.
- XAN + PRPP -> XMP + PPi in the cytosol_0. XMP:pyrophosphate phosphoribosyltransferase (EC 2.4.2.22), encoded by kb|g.261680.CDS.830.
- ATP + GDP <-> GTP + ADP in the cytosol_0. ATP:nucleoside-diphosphate phosphatransferase (EC 2.7.4.6), encoded by kb|g.261680.CDS.793.
- ATP + H2O -> H+ + Phosphate + ADP in the cytosol_0. ATP phosphohydrolase (protein-secreting) (EC 3.6.3.50), encoded by unknown gene.
- H+ + 5-Hydroxy-2-oxo-4-ureido-2,5-dihydro-1H-imidazole-5-carboxylate -> CO2 + (R)-Allantoin in the cytosol_0. rxn04457, encoded by unknown gene.
- H+ + 5-Hydroxy-2-oxo-4-ureido-2,5-dihydro-1H-imidazole-5-carboxylate -> Allantoin + CO2 in the cytosol_0. rxn04456 (EC 4.1.1.-), encoded by unknown gene.

Subsystem: Purine metabolism